One subsystem of AGORA2 Lachnospiraceae bacterium sp 8 1 57FAA, a genome-scale metabolic model of Lachnospiraceae bacterium sp 8 1 57FAA, version 2.01: 11 reactions and 20 genes.
Reactions are grouped by the subsystem they have in other AGORA2 strains.

1. Carbamoyl-Phosphate Synthase (Glutamine-Hydrolysing), EC 6.3.5.5
   2 ATP + L-glutamine + H2O + Bicarbonate -> 2 ADP + Carbamoyl phosphate + L-glutamate + 2 H+ + phosphate  (cytoplasm)
   Genes: 665951.3.1707_4.peg or 665951.3.1708_1.peg or 665951.3.2580_1.peg

2. aspartate carbamoyltransferase, EC 2.1.3.2
   L-aspartate + Carbamoyl phosphate -> N-Carbamoyl-L-aspartate + H+ + phosphate  (cytoplasm)
   Genes: 665951.3.1657_5.peg or 665951.3.283_5.peg

3. Dihydroorotase, EC 3.5.2.3
   (S)-dihydroorotate + H2O <-> N-Carbamoyl-L-aspartate + H+  (cytoplasm)
   Genes: 665951.3.2059_6.peg

4. CTP Synthase (Glutamine), EC 6.3.4.2
   ATP + L-glutamine + H2O + UTP -> ADP + CTP + L-glutamate + 2 H+ + phosphate  (cytoplasm)
   Genes: 665951.3.1705_19.peg

5. (S)-Dihydroorotateoxygen oxidoreductase, EC 1.3.3.1
   (S)-dihydroorotate + O2 -> Hydrogen peroxide + Orotate  (cytoplasm)
   Genes: 665951.3.peg.2181 and 665951.3.peg.2182

6. Orotidine-5-phosphate pyrophosphate phosphoribosyltransferase, EC 2.4.2.10
   Orotate + 5-Phospho-alpha-D-ribose 1-diphosphate -> Orotidine 5-phosphate + Diphosphate  (cytoplasm)
   Genes: 665951.3.1783_13.peg

7. Orotidine-5-Phosphate Decarboxylase, EC 4.1.1.23
   H+ + Orotidine 5-phosphate -> CO2 + UMP  (cytoplasm)
   Genes: 665951.3.2180_14.peg

8. Uridine Kinase (ATP:Uridine), EC 2.7.1.213, 2.7.1.48
   ATP + Uridine -> ADP + H+ + UMP  (cytoplasm)
   Genes: 665951.3.peg.327

9. uridine kinase (GTP:Uridine), EC 2.7.1.48
   GTP + Uridine -> GDP + H+ + UMP  (cytoplasm)
   Genes: 665951.3.peg.327

10. uridine kinase (ITP:Uridine), EC 2.7.1.48
   ITP(3-) + Uridine -> H+ + IDP(3-) + UMP  (cytoplasm)
   Genes: 665951.3.peg.327

11. yUMP synthetase, EC 4.2.1.70
   alpha-D-Ribose 5-phosphate + uracil <-> H2O + Pseudouridine 5-phosphate  (cytoplasm)
   Genes: (665951.3.peg.172 and 665951.3.peg.177 and 665951.3.peg.2134) or (665951.3.peg.172 and 665951.3.peg.177 and 665951.3.peg.223) or (665951.3.peg.1726 and 665951.3.peg.240) or (665951.3.peg.1765 and 665951.3.peg.240) or (665951.3.peg.1983 and 665951.3.peg.240)

Genes: 665951.3.1657_5.peg, 665951.3.283_5.peg, 665951.3.1707_4.peg, 665951.3.1708_1.peg, 665951.3.2580_1.peg, 665951.3.1705_19.peg, 665951.3.peg.2181, 665951.3.peg.2182, 665951.3.2059_6.peg, 665951.3.2180_14.peg, 665951.3.1783_13.peg, 665951.3.peg.327, 665951.3.peg.172, 665951.3.peg.177, 665951.3.peg.2134, 665951.3.peg.223, 665951.3.peg.1726, 665951.3.peg.240, 665951.3.peg.1765, 665951.3.peg.1983

Subsystem: Pyrimidine synthesis